One subsystem of EcuniculiEC3 (maureencarey/paradigm), a genome-scale metabolic model of an organism or community that the file does not name: 3 reactions and 1 gene.
The model file names no subsystems; reactions are grouped by the subsystem or pathway that their identifiers have in BiGG, VMH, KEGG or MetaCyc, so a group may be only a fragment of its pathway.

- FAD + Glycerol 3-phosphate → Dihydroxyacetone phosphate + FADH2 in the cytosol. Glycerol-3-phosphate dehydrogenase (FAD) (EC 1.1.99.5, 1.1.5.3), encoded by AEWR_100790-t26_1-p1.
- ATP + Phosphate + Pyruvate → AMP + H+ + Phosphoenolpyruvate + Diphosphate in the cytosol. Pyruvate,phosphate dikinase. (EC 2.7.9.1), no gene assigned.
- CO2 + H2O + D-Ribulose 1,5-bisphosphate → 2 3-Phospho-D-glycerate + 2 H+ in the cytosol. Ribulose-bisphosphate carboxylase (EC 4.1.1.39), no gene assigned.

Subsystem: Central Metabolism